One subsystem of Sphingomonas_sp__Leaf34_SEED_model (roschlec/phdproject), a genome-scale metabolic model of Sphingomonas sp. Leaf34: 16 reactions and 26 genes.
The model file names no subsystems; reactions are grouped by the subsystem or pathway that their identifiers have in BiGG, VMH, KEGG or MetaCyc, so a group may be only a fragment of its pathway.

- NAD + Glycerate ⇌ NADH + H+ + Tartronate semialdehyde in the cytosol_0. Glycerate NAD oxidoreductase (EC 1.1.1.60), encoded by fig|1736216.4.peg.2382 or fig|1736216.4.peg.2382.
- Hydroxypyruvate ⇌ Tartronate semialdehyde in the cytosol_0. hydroxypyruvate aldose ketose isomerase (EC 5.3.1.22), encoded by fig|1736216.4.peg.1409.
- NADP + Glycerate ⇌ NADPH + H+ + Tartronate semialdehyde in the cytosol_0. Glycerate NADP oxidoreductase (EC 1.1.1.60), encoded by fig|1736216.4.peg.2382 or fig|1736216.4.peg.2382.
- Isocitrate ⇌ Succinate + Glyoxalate in the cytosol_0. isocitrate glyoxylate lyase succinate forming (EC 4.1.3.1), encoded by fig|1736216.4.peg.1264.
- NADP + Glycolate ⇌ NADPH + Glyoxalate + H+ in the cytosol_0. Glycolate:NADP+ oxidoreductase (EC 1.1.1.26, 1.1.1.79), encoded by fig|1736216.4.peg.2296 and fig|1736216.4.peg.2296.
- NAD + Glycolate ⇌ NADH + Glyoxalate + H+ in the cytosol_0. Glycolate:NAD+ oxidoreductase (EC 1.1.1.26, 1.1.1.29, 1.1.99.14), encoded by (fig|1736216.4.peg.2296 and fig|1736216.4.peg.2296) or fig|1736216.4.peg.2296.
- 4-Hydroxy-2-oxoglutarate ⇌ Pyruvate + Glyoxalate in the cytosol_0. 4 hydroxy 2 oxoglutarate glyoxylate lyase pyruvate forming (EC 4.1.3.16, 4.1.3.42), encoded by (fig|1736216.4.peg.2456 and fig|1736216.4.peg.2456) or fig|1736216.4.peg.2456.
- L-erythro-3-Methylmalyl-CoA ⇌ H2O + Mesaconyl-CoA in the cytosol_0. rxn03440 (EC 4.2.1.148), encoded by fig|1736216.4.peg.1895 or fig|1736216.4.peg.2980 or fig|1736216.4.peg.1534 or fig|1736216.4.peg.3064 or fig|1736216.4.peg.3327.
- NADP + (R)-3-Hydroxybutanoyl-CoA ⇌ NADPH + H+ + Acetoacetyl-CoA in the cytosol_0. 3 Hydroxybutanoyl CoA NADP oxidoreductase (EC 1.1.1.36), encoded by (fig|1736216.4.peg.727 or fig|1736216.4.peg.263) or (fig|1736216.4.peg.263 or fig|1736216.4.peg.727).
- 2 H2O2 → 2 H2O + O2 in the cytosol_0. hydrogen-peroxide:hydrogen-peroxide oxidoreductase (EC 1.11.1.21, 1.11.1.6), encoded by (fig|1736216.4.peg.1445 or fig|1736216.4.peg.2390 or fig|1736216.4.peg.6 or fig|1736216.4.peg.1598 or fig|1736216.4.peg.303 or fig|1736216.4.peg.1599) or (fig|1736216.4.peg.6 or fig|1736216.4.peg.1445 or fig|1736216.4.peg.2390 or fig|1736216.4.peg.303 or fig|1736216.4.peg.1599 or fig|1736216.4.peg.1598).
- ATP + CoA + Oxalate ⇌ PPi + AMP + Oxalyl-CoA in the cytosol_0. Oxalate:CoA ligase (AMP-forming) (EC 6.2.1.8), encoded by fig|1736216.4.peg.1361.
- H2O + 10-Formyltetrahydrofolate → Formate + H+ + Tetrahydrofolate in the cytosol_0. 10-Formyltetrahydrofolate amidohydrolase (EC 3.5.1.10), encoded by fig|1736216.4.peg.3067.
- NAD + Formate → NADH + CO2 in the cytosol_0. Formate:NAD+ oxidoreductase (EC 1.17.1.9, 1.2.1.2), encoded by (fig|1736216.4.peg.1977 or fig|1736216.4.peg.1431) or fig|1736216.4.peg.1979.
- NAD + Glycine + Tetrahydrofolate ⇌ NADH + CO2 + NH3 + 5-10-Methylenetetrahydrofolate in the cytosol_0. glycine synthase (EC 1.4.4.2, 1.8.1.4, 2.1.2.10), encoded by fig|1736216.4.peg.1303.
- H2O + 2-Phosphoglycolate → Phosphate + Glycolate in the cytosol_0. 2-Phosphoglycolate phosphohydrolase (EC 3.1.3.18), encoded by fig|1736216.4.peg.249.
- H+ + Hydroxypyruvate ⇌ CO2 + Glycolaldehyde in the cytosol_0. hydroxypyruvate carboxy lyase glycolaldehyde forming (EC 4.1.1.40), encoded by fig|1736216.4.peg.1373.

Subsystem: Glyoxylate and dicarboxylate metabolism